Pantothenate and CoA biosynthesis in [Eubacterium] sp. CAG:156 (metagenomic species pangenome msp_0378)
Subsystem of Gut microbiome atlas model msp_0378, a genome-scale metabolic model of [Eubacterium] sp. CAG:156 (metagenomic species pangenome msp_0378). It holds 13 reactions.
The model file names no subsystems; reactions are grouped by the subsystem or pathway that their identifiers have in BiGG, VMH, KEGG or MetaCyc, so a group may be only a fragment of its pathway.

- 2 Pyruvate + H+ → CO2 + ALCTT in the cytosol. 2-Acetolactate pyruvate-lyase (carboxylating) (EC 2.2.1.6, 4.1.3.18), no gene assigned.
- NADPH + H+ + ALCTT → NADP + 2,3-Dihydroxy-isovalerate in the cytosol. 2,3-Dihydroxy-3-methylbutanoate:NADP+ oxidoreductase (isomerizing) (EC 1.1.1.86), no gene assigned.
- 2,3-Dihydroxy-isovalerate → H2O + 3-Methyl-2-oxobutanoate in the cytosol. 2,3-Dihydroxy-3-methylbutanoate hydro-lyase (EC 4.2.1.9), no gene assigned.
- H2O + 3-Methyl-2-oxobutanoate + 5-10-Methylenetetrahydrofolate ⇌ Tetrahydrofolate + 2-Dehydropantoate in the cytosol. 5,10-Methylenetetrahydrofolate:3-methyl-2-oxobutanoate (EC 2.1.2.11), no gene assigned.
- NADPH + H+ + 2-Dehydropantoate → NADP + Pantoate in the cytosol. (R)-Pantoate:NADP+ 2-oxidoreductase (EC 1.1.1.169), no gene assigned.
- ATP + Pantetheine → ADP + Phosphopantetheine in the cytosol. ATP:pantothenate 4'-phosphotransferase (EC 2.7.1.33, 2.7.1.34), no gene assigned.
- ATP + Phosphopantetheine ⇌ PPi + Dephospho-CoA in the cytosol. ATP:pantetheine-4'-phosphate adenylyltransferase (EC 2.7.7.3), no gene assigned.
- ATP + Dephospho-CoA → ADP + CoA in the cytosol. ATP:dephospho-CoA 3'-phosphotransferase (EC 2.7.1.24), no gene assigned.
- ATP + N-Pantothenoylcysteine ⇌ ADP + (R)-4'-Phosphopantothenoyl-L-cysteine in the cytosol. ATP:pantothenate 4'-phosphotransferase (EC 2.7.1.33), no gene assigned.
- H+ + (R)-4'-Phosphopantothenoyl-L-cysteine → CO2 + Phosphopantetheine in the cytosol. N-[(R)-4'-Phosphopantothenoyl]-L-cysteine carboxy-lyase (EC 4.1.1.36), no gene assigned.
- CoA + apo-ACP → Adenosine 3-5-bisphosphate + ACP in the cytosol. CoA:apo-[acyl-carrier-protein] pantetheinephosphotransferase (EC 2.7.8.7), no gene assigned.
- ATP + PAN → ADP + 4-phosphopantothenate in the cytosol. ATP:pantothenate 4'-phosphotransferase (EC 2.7.1.33), no gene assigned.
- CTP + L-Cysteine + 4-phosphopantothenate → PPi + CMP + (R)-4'-Phosphopantothenoyl-L-cysteine in the cytosol. phosphopantothenate-cysteine ligase (EC 6.3.2.5), no gene assigned.